Core_model_1_0_0_alpha (Subasree514/Flux_Simulations): uridine-5'-phosphatebiosynthesis
Organism: an organism or community that the file does not name
4 reactions.

1. ASPCARBTRANS-RXN:Aspartate carbamoyltransferase, EC 2.1.3.2
   L-ASPARTATE + CARBAMOYL-P → H+ + Pi + CARBAMYUL-L-ASPARTATE  (plastid)

2. DIHYDROOROT-RXN:Dihydroorotase, EC 3.5.2.3
   H+ + CARBAMYUL-L-ASPARTATE → DI-H-OROTATE + H2O  (plastid)

3. OROPRIBTRANS-RXN:Orotate phosphoribosyltransferase, EC 2.4.2.10
   PRPP + Orotate → PPi + OROTIDINE-5-PHOSPHATE  (plastid)

4. OROTPDECARB-RXN:Orotidine-5'-phosphate decarboxylase, EC 4.1.1.23
   H+ + OROTIDINE-5-PHOSPHATE → CARBON-DIOXIDE + UMP  (plastid)